One subsystem of iCN718 strain model 470.3358, a genome-scale metabolic model of Acinetobacter baumannii strain 470.3358: 18 reactions and 28 genes.

1. ATP phosphoribosyltransferase, EC 2.4.2.17
   ATP C10H12N5O13P3 + 5-Phospho-alpha-D-ribose 1-diphosphate -> Diphosphate + 1-(5-Phosphoribosyl)-ATP  (cytosol)
   Genes: ABAYE2593 or ABAYE3132

2. Phosphoribosyl-ATP pyrophosphatase, EC 3.6.1.31
   H2O + 1-(5-Phosphoribosyl)-ATP -> H+ + Diphosphate + 1-(5-Phosphoribosyl)-AMP  (cytosol)
   Genes: ABAYE3428

3. Phosphoribosyl-AMP cyclohydrolase, EC 3.5.4.19
   H2O + 1-(5-Phosphoribosyl)-AMP -> 1-(5-Phosphoribosyl)-5-[(5-phosphoribosylamino)methylideneamino]imidazole-4-carboxamide  (cytosol)
   Genes: ABAYE3428

4. 1-(5-phosphoribosyl)-5-[(5-phosphoribosylamino)methylideneamino)imidazole-4-carboxamide isomerase, EC 5.3.1.16
   1-(5-Phosphoribosyl)-5-[(5-phosphoribosylamino)methylideneamino]imidazole-4-carboxamide -> 5-[(5-phospho-1-deoxyribulos-1-ylamino)methylideneamino]-1-(5-phosphoribosyl)imidazole-4-carboxamide  (cytosol)
   Genes: ABAYE0250

5. Imidazole-glycerol-3-phosphate synthase, EC 2.4.2.-, 4.1.3.-, 4.3.2.
   L-Glutamine + 5-[(5-phospho-1-deoxyribulos-1-ylamino)methylideneamino]-1-(5-phosphoribosyl)imidazole-4-carboxamide -> 5-Amino-1-(5-Phospho-D-ribosyl)imidazole-4-carboxamide + D-erythro-1-(Imidazol-4-yl)glycerol 3-phosphate + L-Glutamate + H+  (cytosol)
   Genes: ABAYE0243 or ABAYE0253

6. Imidazoleglycerol-phosphate dehydratase, EC 4.2.1.19
   D-erythro-1-(Imidazol-4-yl)glycerol 3-phosphate -> H2O + 3-(Imidazol-4-yl)-2-oxopropyl phosphate  (cytosol)
   Genes: ABAYE0254

7. Histidinol-phosphate transaminase, EC 2.6.1.9
   L-Glutamate + 3-(Imidazol-4-yl)-2-oxopropyl phosphate -> 2-Oxoglutarate + L-Histidinol phosphate  (cytosol)
   Genes: ABAYE3130

8. Histidinol-phosphatase, EC 3.1.3.15
   H2O + L-Histidinol phosphate -> L-Histidinol + Phosphate  (cytosol)

9. Histidinol dehydrogenase, EC 1.1.1.23
   H2O + L-Histidinol + 2 Nicotinamide adenine dinucleotide -> 3 H+ + L-Histidine + 2 Nicotinamide adenine dinucleotide - reduced  (cytosol)
   Genes: ABAYE3131

10. HnRNP arginine N methyltransferase, EC 2.1.1.-
   S-Adenosyl-L-methionine + L-Histidine -> N pai Methyl L histidine C7H11N3O2 + S-Adenosyl-L-homocysteine + H+  (cytosol)
   Genes: ABAYE0624 or ABAYE2481 or ABAYE2566 or ABAYE2771 or ABAYE2871

11. Histidyl-tRNA synthetase, EC 6.1.1.21
   ATP C10H12N5O13P3 + L-Histidine + TRNA(His) -> AMP C10H12N5O7P + L-Histidyl-tRNA(His) + Diphosphate  (cytosol)
   Genes: ABAYE3262

12. Histidase r, EC 4.3.1.3
   L-Histidine -> Ammonium + Urocanate  (cytosol)
   Genes: ABAYE0076

13. Urocanase, EC 4.2.1.49
   H2O + Urocanate -> 4-Imidazolone-5-propanoate  (cytosol)
   Genes: ABAYE0075

14. Imidazolonepropionase, EC 3.5.2, 3.5.2.7
   4-Imidazolone-5-propanoate + H2O -> N-Formimidoyl-L-glutamate + H+  (cytosol)
   Genes: ABAYE0078

15. Formimidoylglutamase, EC 3.5.3.8
   N-Formimidoyl-L-glutamate + H2O + H+ -> Formamide + L-Glutamate  (cytosol)
   Genes: ABAYE0079

16. Histidine decarboxylase, EC 4.1.1.22, 4.1.1.28
   2 H+ + L-Histidine <-> CO2 + Histamine extracellular  (cytosol)
   Genes: ABAYE1098

17. Imidazole acetaldeyde dehydrogenase, EC 1.2.1.3
   H2O + Imidazole-4-acetaldehyde + Nicotinamide adenine dinucleotide -> 2 H+ + Imidazole-4-acetate + Nicotinamide adenine dinucleotide - reduced  (cytosol)
   Genes: ABAYE1028 or ABAYE1460 or ABAYE2333 or ABAYE2837

18. FBFMO
   2 Hydantoin-propionate <-> 2 Imidazole-4-acetate + O2  (cytosol)
   Genes: ABAYE0129 or ABAYE0435 or ABAYE2606 or ABAYE2614

Genes: ABAYE2593, ABAYE3132, ABAYE3428, ABAYE0250, ABAYE0243, ABAYE0253, ABAYE0254, ABAYE3130, ABAYE3131, ABAYE0624, ABAYE2481, ABAYE2566, ABAYE2771, ABAYE2871, ABAYE3262, ABAYE0076, ABAYE0075, ABAYE0078, ABAYE0079, ABAYE1028, ABAYE1460, ABAYE2333, ABAYE2837, ABAYE1098, ABAYE0129, ABAYE0435, ABAYE2606, ABAYE2614

Subsystem: Histidine metabolism